# Lysine biosynthesis - Pseudomonas sp. DTU12.3
KEGG pathway psdu00300
Organism: Pseudomonas sp. DTU12.3 (Prokaryotes > Bacteria > other Gammaproteobacteria > Pseudomonas)
Genes are placed on KEGG's reference pathway by orthology. The organism may not use every step.
Only part of this genome's gene assignments is listed here.
Class: Metabolism > Amino acid metabolism

[Reactions]
- 4-Phospho-L-aspartate => L-Aspartate 4-semialdehyde. L-Aspartate 4-semialdehyde + Orthophosphate + NADP+ <=> 4-Phospho-L-aspartate + NADPH + H+ (R02291, EC 1.2.1.11). Catalysed by aspartate-semialdehyde dehydrogenase: asd (C2E19_19790).
- 2,3,4,5-Tetrahydrodipicolinate => N-Succinyl-2-L-amino-6-oxoheptanedioate. Succinyl-CoA + 2,3,4,5-Tetrahydrodipicolinate + H2O <=> CoA + N-Succinyl-2-L-amino-6-oxoheptanedioate (R04365, EC 2.3.1.117). Catalysed by 2,3,4,5-tetrahydropyridine-2,6-dicarboxylate N-succinyltransferase: dapD (C2E19_07020).

[Modules complete in this genome]
- Lysine biosynthesis, succinyl-DAP pathway, aspartate => lysine (M00016)
